Pathway: Carbon metabolism - Sphingobacterium bambusae
KEGG pathway sbam01200
Organism: Sphingobacterium bambusae (Prokaryotes > Bacteria > Bacteroidota > Sphingobacterium)
Derived from the reference map by orthology, which does not show that the pathway is active here.
Only part of this genome's gene assignments is listed here.
Class: Pathway map

Carbon metabolism is the most basic aspect of life. This map presents an overall view of central carbon metabolism, where the number of carbons is shown for each compound denoted by a circle, excluding a cofactor (CoA, CoM, THF, or THMPT) that is replaced by an asterisk. The map contains carbon utilization pathways of glycolysis (map00010), pentose phosphate pathway (map00030), and citrate cycle (map00020), and six known carbon fixation pathways (map00710 and map00720) as well as some pathways of methane metabolism (map00680). The six carbon fixation pathways are: (1) reductive pentose phosphate cycle (Calvin cycle) in plants and cyanobacteria that perform oxygenic photosynthesis, (2) reductive citrate cycle in photosynthetic green sulfur bacteria and some chemolithoautotrophs, (3) 3-hydroxypropionate bi-cycle in photosynthetic green nonsulfur bacteria, two variants of 4-hydroxybutyrate pathways in Crenarchaeota called (4) hydroxypropionate-hydroxybutyrate cycle and (5) dicarboxylate-hydroxybutyrate cycle, and (6) reductive acetyl-CoA pathway in methanogenic bacteria.

## Pentose phosphate pathway (Pentose phosphate cycle) (module M00004, complete in this genome)
1) beta-D-Glucose 6-phosphate => D-Glucono-1,5-lactone 6-phosphate. beta-D-Glucose 6-phosphate + NADP+ <=> D-Glucono-1,5-lactone 6-phosphate + NADPH + H+ (R02736, EC 1.1.1.363, 1.1.1.49). Catalysed by glucose-6-phosphate 1-dehydrogenase: zwf (SCB77_03570). Alternatively: beta-D-Glucose 6-phosphate + NAD+ <=> D-Glucono-1,5-lactone 6-phosphate + NADH + H+ (R10907, EC 1.1.1.363). Catalysed by glucose-6-phosphate 1-dehydrogenase: zwf.
2) D-Glucono-1,5-lactone 6-phosphate => 6-Phospho-D-gluconate. D-Glucono-1,5-lactone 6-phosphate + H2O <=> 6-Phospho-D-gluconate (R02035, EC 3.1.1.31). Catalysed by 6-phosphogluconolactonase: pgl (SCB77_03565).
3) 6-Phospho-D-gluconate => D-Ribulose 5-phosphate. 6-Phospho-D-gluconate + NADP+ <=> D-Ribulose 5-phosphate + CO2 + NADPH + H+ (R01528, EC 1.1.1.44). Catalysed by 6-phosphogluconate dehydrogenase: gndA (SCB77_03575). Alternatively: 6-Phospho-D-gluconate + NAD+ <=> D-Ribulose 5-phosphate + CO2 + NADH + H+ (R10221, EC 1.1.1.343). Catalysed by 6-phosphogluconate dehydrogenase: gndA.
4) D-Ribulose 5-phosphate <=> D-Xylulose 5-phosphate (R01529, EC 5.1.3.1). Catalysed by ribulose-phosphate 3-epimerase: rpe (SCB77_02660).
5) From the product of step 3: D-Ribulose 5-phosphate <=> D-Ribose 5-phosphate. D-Ribose 5-phosphate <=> D-Ribulose 5-phosphate (R01056, EC 5.3.1.6). Catalysed by ribose 5-phosphate isomerase B: rpiB (SCB77_07560).
6) D-Ribose 5-phosphate + D-Xylulose 5-phosphate <=> Sedoheptulose 7-phosphate + D-Glyceraldehyde 3-phosphate. Sedoheptulose 7-phosphate + D-Glyceraldehyde 3-phosphate <=> D-Ribose 5-phosphate + D-Xylulose 5-phosphate (R01641, EC 2.2.1.1). Catalysed by transketolase: SCB77_15945.
7) Sedoheptulose 7-phosphate + D-Glyceraldehyde 3-phosphate <=> D-Erythrose 4-phosphate + D-Fructose 6-phosphate (R08575, EC 2.2.1.2). Catalysed by transaldolase: fsa (SCB77_17310).
8) D-Erythrose 4-phosphate + D-Xylulose 5-phosphate <=> D-Fructose 6-phosphate + D-Glyceraldehyde 3-phosphate. D-Fructose 6-phosphate + D-Glyceraldehyde 3-phosphate <=> D-Erythrose 4-phosphate + D-Xylulose 5-phosphate (R01067, EC 2.2.1.1). Catalysed by transketolase: SCB77_15945.
9) D-Fructose 6-phosphate <=> alpha-D-Glucose 6-phosphate. alpha-D-Glucose 6-phosphate <=> D-Fructose 6-phosphate (R13199, EC 5.3.1.9). Catalysed by glucose-6-phosphate isomerase: pgi (SCB77_10060).
10) alpha-D-Glucose 6-phosphate <=> beta-D-Glucose 6-phosphate (R02739, EC 5.3.1.9). Catalysed by glucose-6-phosphate isomerase: pgi.

## Glycolysis, core module involving three-carbon compounds (module M00002, complete in this genome)
1) Glycerone phosphate <=> D-Glyceraldehyde 3-phosphate. D-Glyceraldehyde 3-phosphate <=> Glycerone phosphate (R01015, EC 5.3.1.1). Catalysed by triosephosphate isomerase (TIM): tpiA (SCB77_18835).
2) D-Glyceraldehyde 3-phosphate <=> 3-Phospho-D-glyceroyl phosphate. D-Glyceraldehyde 3-phosphate + Orthophosphate + NAD+ <=> 3-Phospho-D-glyceroyl phosphate + NADH + H+ (R01061, EC 1.2.1.12). Catalysed by glyceraldehyde 3-phosphate dehydrogenase (phosphorylating): gap (SCB77_20120), gap (SCB77_20285).
3) 3-Phospho-D-glyceroyl phosphate <=> 3-Phospho-D-glycerate. Reaction R01512.
4) 3-Phospho-D-glycerate <=> 2-Phospho-D-glycerate. 2-Phospho-D-glycerate <=> 3-Phospho-D-glycerate (R01518, EC 5.4.2.12). Catalysed by 2,3-bisphosphoglycerate-independent phosphoglycerate mutase: gpmI (SCB77_17590).
5) 2-Phospho-D-glycerate <=> Phosphoenolpyruvate. 2-Phospho-D-glycerate <=> Phosphoenolpyruvate + H2O (R00658, EC 4.2.1.11). Catalysed by enolase 1/2/3: eno (SCB77_06175).
6) Phosphoenolpyruvate => Pyruvate. ATP + Pyruvate <=> ADP + Phosphoenolpyruvate (R00200, EC 2.7.1.40). Catalysed by pyruvate kinase: pyk (SCB77_14600).

## Citrate cycle, second carbon oxidation, 2-oxoglutarate => oxaloacetate (module M00011, complete in this genome)
1) 2-Oxoglutarate + Enzyme N6-(lipoyl)lysine => [Dihydrolipoyllysine-residue succinyltransferase] S-succinyldihydrolipoyllysine. Reaction R00621 then R03316 or R01700.
2) [Dihydrolipoyllysine-residue succinyltransferase] S-succinyldihydrolipoyllysine => Succinyl-CoA + Enzyme N6-(dihydrolipoyl)lysine. Reaction R02570.
3) Enzyme N6-(dihydrolipoyl)lysine => Enzyme N6-(lipoyl)lysine. Enzyme N6-(dihydrolipoyl)lysine + NAD+ <=> Enzyme N6-(lipoyl)lysine + NADH + H+ (R07618, EC 1.8.1.4). Catalysed by dihydrolipoyl dehydrogenase: lpdA (SCB77_07835), lpdA (SCB77_07850).
4) Succinyl-CoA <=> Succinate. ATP + Succinate + CoA <=> ADP + Orthophosphate + Succinyl-CoA (R00405, EC 6.2.1.5). Catalysed by succinyl-CoA synthetase alpha subunit: sucD (SCB77_17025); succinyl-CoA synthetase beta subunit: sucC (SCB77_07875).
5) Succinate <=> Fumarate. Quinone + Succinate <=> Hydroquinone + Fumarate (R02164, EC 1.3.5.1). Catalysed by succinate dehydrogenase flavoprotein subunit: SCB77_14950.
6) Fumarate <=> (S)-Malate. (S)-Malate <=> Fumarate + H2O (R01082, EC 4.2.1.2). Catalysed by fumarate hydratase, class II: fumC (SCB77_09660).
7) (S)-Malate <=> Oxaloacetate. (S)-Malate + NAD+ <=> Oxaloacetate + NADH + H+ (R00342, EC 1.1.1.37). Catalysed by malate dehydrogenase: mdh (SCB77_17325).

## Glycine cleavage system (module M00621, complete in this genome)
1) Glycine + Lipoylprotein <=> [Protein]-S8-aminomethyldihydrolipoyllysine + CO2 (R03425, EC 1.4.4.2). Catalysed by glycine cleavage system P protein (glycine dehydrogenase): gcvP (SCB77_11395).
2) [Protein]-S8-aminomethyldihydrolipoyllysine + Tetrahydrofolate <=> Dihydrolipoylprotein + 5,10-Methylenetetrahydrofolate + Ammonia (R04125, EC 2.1.2.10). Catalysed by glycine cleavage system T protein (aminomethyltransferase): gcvT (SCB77_11490).
3) Dihydrolipoylprotein => Lipoylprotein. Dihydrolipoylprotein + NAD+ <=> Lipoylprotein + NADH + H+ (R03815, EC 1.8.1.4). Catalysed by dihydrolipoyl dehydrogenase: lpdA.
4) From the substrate of step 2: Glycine + Tetrahydrofolate => Ammonia + 5,10-Methylenetetrahydrofolate. Glycine + Tetrahydrofolate + NAD+ <=> 5,10-Methylenetetrahydrofolate + Ammonia + CO2 + NADH + H+ (R01221, EC 1.4.1.27). Catalysed by glycine cleavage system P protein (glycine dehydrogenase): gcvP; dihydrolipoyl dehydrogenase: lpdA; glycine cleavage system T protein (aminomethyltransferase): gcvT; glycine cleavage system H protein: gcvH (SCB77_11760).

## Reductive pentose phosphate cycle (Calvin cycle) (module M00165, partly present)
1) CO2 + D-Ribulose 1,5-bisphosphate => 3-Phospho-D-glycerate. Reaction R00024.
2) 3-Phospho-D-glycerate <=> 3-Phospho-D-glyceroyl phosphate. Reaction R01512.
3) 3-Phospho-D-glyceroyl phosphate <=> D-Glyceraldehyde 3-phosphate. Reaction R01061 (gap), as in step 2 of module M00002.
4) D-Glyceraldehyde 3-phosphate <=> Glycerone phosphate. Reaction R01015 (tpiA), as in step 1 of module M00002.
5) D-Glyceraldehyde 3-phosphate + Glycerone phosphate <=> D-Fructose 1,6-bisphosphate. D-Fructose 1,6-bisphosphate <=> Glycerone phosphate + D-Glyceraldehyde 3-phosphate (R01068, EC 4.1.2.13). Catalysed by fructose-bisphosphate aldolase, class II: fbaA (SCB77_00905).
6) D-Fructose 1,6-bisphosphate => D-Fructose 6-phosphate. D-Fructose 1,6-bisphosphate + H2O <=> D-Fructose 6-phosphate + Orthophosphate (R00762, EC 3.1.3.11). Catalysed by fructose-1,6-bisphosphatase I: fbp (SCB77_13270).
7) D-Fructose 6-phosphate + D-Glyceraldehyde 3-phosphate <=> D-Erythrose 4-phosphate + D-Xylulose 5-phosphate. Reaction R01067 (SCB77_15945), as in step 8 of module M00004.
8) D-Erythrose 4-phosphate + Glycerone phosphate => Sedoheptulose 1,7-bisphosphate. Sedoheptulose 1,7-bisphosphate <=> Glycerone phosphate + D-Erythrose 4-phosphate (R01829, EC 4.1.2.13). Catalysed by fructose-bisphosphate aldolase, class II: fbaA.
9) From the product of step 7: D-Erythrose 4-phosphate + D-Fructose 6-phosphate <=> Sedoheptulose 7-phosphate + D-Glyceraldehyde 3-phosphate. Reaction R08575 (fsa), as in step 7 of module M00004.
10) From the product of step 8: Sedoheptulose 1,7-bisphosphate => Sedoheptulose 7-phosphate. Reaction R01845.
11) Sedoheptulose 7-phosphate + D-Glyceraldehyde 3-phosphate <=> D-Ribose 5-phosphate + D-Xylulose 5-phosphate. Reaction R01641 (SCB77_15945), as in step 6 of module M00004.
12) D-Ribose 5-phosphate <=> D-Ribulose 5-phosphate. Reaction R01056 (rpiB), as in step 5 of module M00004.
13) From the product of step 11: D-Xylulose 5-phosphate <=> D-Ribulose 5-phosphate. Reaction R01529 (rpe), as in step 4 of module M00004.
14) D-Ribulose 5-phosphate => D-Ribulose 1,5-bisphosphate. Reaction R01523.

## Serine biosynthesis, glycerate-3P => serine (module M00020, partly present)
1) 3-Phospho-D-glycerate => 3-Phosphonooxypyruvate. 3-Phospho-D-glycerate + NAD+ <=> 3-Phosphonooxypyruvate + NADH + H+ (R01513, EC 1.1.1.95). Catalysed by D-3-phosphoglycerate dehydrogenase / 2-oxoglutarate reductase: SCB77_15445.
2) 3-Phosphonooxypyruvate => O-Phospho-L-serine. O-Phospho-L-serine + 2-Oxoglutarate <=> 3-Phosphonooxypyruvate + L-Glutamate (R04173, EC 2.6.1.52). Catalysed by phosphoserine aminotransferase: serC (SCB77_20890).
3) O-Phospho-L-serine => L-Serine. Reaction R00582.

## Further reactions
* Acetyl-CoA => Malonyl-CoA. ATP + Acetyl-CoA + HCO3- <=> ADP + Orthophosphate + Malonyl-CoA (R00742, EC 6.4.1.2). Catalysed by acetyl-CoA carboxylase, biotin carboxylase subunit: accC (SCB77_07550); acetyl-CoA carboxylase carboxyl transferase subunit beta: accD (SCB77_08030); acetyl-CoA carboxylase biotin carboxyl carrier protein: accB (SCB77_07545).
* (S)-3-Hydroxybutanoyl-CoA <=> Acetoacetyl-CoA. (S)-3-Hydroxybutanoyl-CoA + NAD+ <=> Acetoacetyl-CoA + NADH + H+ (R01975, EC 1.1.1.35). Catalysed by 3-hydroxyacyl-CoA dehydrogenase: SCB77_09765.
* D-Fructose 6-phosphate => D-Fructose 1,6-bisphosphate. ATP + D-Fructose 6-phosphate <=> ADP + D-Fructose 1,6-bisphosphate (R00756, EC 2.7.1.11). Catalysed by 6-phosphofructokinase 1: pfkA (SCB77_10300), pfkA (SCB77_20295).
* Glycine => L-Serine. 5,10-Methylenetetrahydrofolate + Glycine + H2O <=> Tetrahydrofolate + L-Serine (R00945, EC 2.1.2.1). Catalysed by glycine hydroxymethyltransferase: glyA (SCB77_07655).
* Acetate => Acetyl-CoA. ATP + Acetate + CoA <=> AMP + Diphosphate + Acetyl-CoA (R00235, EC 6.2.1.1). Catalysed by acetyl-CoA synthetase: acs (SCB77_15435).
* Oxaloacetate => Phosphoenolpyruvate. ATP + Oxaloacetate <=> ADP + Phosphoenolpyruvate + CO2 (R00341, EC 4.1.1.49). Catalysed by phosphoenolpyruvate carboxykinase (ATP): pckA (SCB77_08140).
* Oxaloacetate + Acetyl-CoA <=> Citrate. Citrate + CoA <=> Acetyl-CoA + H2O + Oxaloacetate (R00351, EC 2.3.3.5). Catalysed by 2-methylcitrate synthase: prpC (SCB77_19070).
* 2-Oxoglutarate <=> L-Glutamate. L-Glutamate + NADP+ + H2O <=> 2-Oxoglutarate + Ammonia + NADPH + H+ (R00248, EC 1.4.1.3). Catalysed by glutamate dehydrogenase (NAD(P)+): SCB77_11505.
* Pyruvate => Acetyl-CoA. Pyruvate + CoA + NAD+ <=> Acetyl-CoA + CO2 + NADH + H+ (R00209, EC 1.2.1.104). Catalysed by pyruvate dehydrogenase E1 component subunit alpha: pdhA (SCB77_14630); dihydrolipoyl dehydrogenase: lpdA.
* 2-Oxoglutarate => Succinyl-CoA. 2-Oxoglutarate + CoA + NAD+ <=> Succinyl-CoA + CO2 + NADH + H+ (R08549, EC 1.2.1.105). Catalysed by dihydrolipoyl dehydrogenase: lpdA.
* alpha-D-Glucose 6-phosphate <=> beta-D-Fructose 6-phosphate (R02740, EC 5.3.1.9). Catalysed by glucose-6-phosphate isomerase: pgi.
* L-Serine => Ammonia + Pyruvate. L-Serine <=> Pyruvate + Ammonia (R00220, EC 4.3.1.19). Catalysed by threonine dehydratase: ilvA (SCB77_09425).
* Formaldehyde => Formate. S-(Hydroxymethyl)glutathione + NAD+ <=> S-Formylglutathione + NADH + H+ (R06983, EC 1.1.1.284). Catalysed by S-(hydroxymethyl)glutathione dehydrogenase / alcohol dehydrogenase: SCB77_00010, SCB77_01315.
* D-Glucono-1,5-lactone => D-Gluconic acid. D-Glucono-1,5-lactone + H2O <=> D-Gluconic acid (R01519, EC 3.1.1.17). Catalysed by gluconolactonase: SCB77_05310.

## Other genes on the map
* prpB (SCB77_19065): methylisocitrate lyase [K03417; EC 4.1.3.30]
* rsxC (SCB77_19130): ion-translocating oxidoreductase complex subunit C [K25008; EC 7.-.-.-]

## Modules complete in this genome
* Citrate cycle, first carbon oxidation, oxaloacetate => 2-oxoglutarate (M00010)
* Citrate cycle, second carbon oxidation, 2-oxoglutarate => oxaloacetate (M00011)
* Glycolysis, core module involving three-carbon compounds (M00002)
* Pentose phosphate pathway (Pentose phosphate cycle) (M00004)
* Pentose phosphate pathway, oxidative phase, glucose-6P => ribulose-5P (M00006)
* Pentose phosphate pathway, non-oxidative phase, fructose-6P => ribose-5P (M00007)
* Glycine cleavage system (M00621)
* Methylcitrate cycle (M00982)
